Starch and sucrose metabolism in Shewanella oneidensis
Subsystem of Shewanella_oneidensis_MR-1_SEED_model (yw595/SEED), a genome-scale metabolic model of Shewanella oneidensis. It holds 5 reactions and 3 genes.
The model file names no subsystems; reactions are grouped by the subsystem or pathway that their identifiers have in BiGG, VMH, KEGG or MetaCyc, so a group may be only a fragment of its pathway.

reaction | equation | compartment | EC | gene rule | PMID
Amylomaltase (maltotriose) | Maltose + Amylotriose => D-Glucose + Maltotetraose | cytosol | 2.4.1.25, 2.4.1.8, 3.2.1.20 | peg.1347 | -
Amylomaltase (maltotetraose) | Maltose + Maltotetraose => D-Glucose + Maltopentaose | cytosol | 2.4.1.25, 2.4.1.8, 3.2.1.20 | peg.1347 | -
Amylomaltase (maltopentaose) | Maltose + Maltopentaose => D-Glucose + Maltohexaose | cytosol | 2.4.1.25, 2.4.1.8, 3.2.1.20 | peg.1347 | -
UDPglucuronate 4-epimerase | UDPglucuronate <=> UDPgalacturonate | cytosol | 5.1.3.6 | peg.4200 | -
ATP:alpha-D-glucose-1-phosphate adenyltransferase | ATP + Glucose-1-phosphate => PPi + ADPglucose | cytosol | 2.7.7.27 | peg.1352 | -

Genes: peg.1347, peg.4200, peg.1352